Nitrotoluene degradation in Helicobacter pylori SouthAfrica20
Subsystem of 1352356.3 (emmamglass/PATHGENN), a genome-scale metabolic model of Helicobacter pylori SouthAfrica20. It holds 3 reactions and 2 genes.
The model file names no subsystems; reactions are grouped by the subsystem or pathway that their identifiers have in BiGG, VMH, KEGG or MetaCyc, so a group may be only a fragment of its pathway.
Identifiers like hpq:hp2017_09382 are KEGG genes, often of other species, which seem to stand in for this genome's matching genes.

1. rxn07804 (rxn07804_c), EC 1.-.-.-
   Trinitrotoluene + 2 NADPH + 2 H+ <-> 4-Hydroxylamino-2,6-dinitrotoluene + H2O + 2 NADP  (cytosol)
   Genes: hpq:hp2017_09382 or mrs:Murru_2698

2. rxn07807 (rxn07807_c), EC 1.-.-.-
   2 NADH + 2 H+ + Trinitrotoluene <-> H2O + 2 NAD + 4-Hydroxylamino-2,6-dinitrotoluene  (cytosol)
   Genes: hpq:hp2017_09382 or mrs:Murru_2698

3. rxn07832 (rxn07832_c), EC 1.-.-.-
   2 NADH + 2 H+ + Trinitrotoluene <-> 2-Hydroxylamino-4,6-dinitrotoluene + H2O + 2 NAD  (cytosol)
   Genes: hpq:hp2017_09382 or mrs:Murru_2698